Pathway: Fatty acid metabolism - Rickettsia endosymbiont of Culicoides impunctatus
KEGG pathway rem01212
Organism: Rickettsia endosymbiont of Culicoides impunctatus (Prokaryotes > Bacteria > Alphaproteobacteria > Rickettsia)
The steps and any description are KEGG's general ones. This genome's genes are matched to them by orthology.
Only part of this genome's gene assignments is listed here.
Class: Pathway map

Fatty acid biosynthesis, elongation (module M00083, complete in this genome):
Step 1: Acetyl-[acyl-carrier protein] + Malonyl-[acyl-carrier protein] => Acetoacetyl-[acp]. Acetyl-[acyl-carrier protein] + Malonyl-[acyl-carrier protein] <=> Acetoacetyl-[acp] + CO2 + Acyl-carrier protein (R04355, EC 2.3.1.179). Catalysed by 3-oxoacyl-[acyl-carrier-protein] synthase II: fabF (LF885_03490).
Step 2: Acetoacetyl-[acp] => (3R)-3-Hydroxybutanoyl-[acyl-carrier protein]. (3R)-3-Hydroxybutanoyl-[acyl-carrier protein] + NADP+ <=> Acetoacetyl-[acp] + NADPH + H+ (R04533, EC 1.1.1.100). Catalysed by 3-oxoacyl-[acyl-carrier protein] reductase: fabG (LF885_04415).
Step 3: (3R)-3-Hydroxybutanoyl-[acyl-carrier protein] => But-2-enoyl-[acyl-carrier protein]. (3R)-3-Hydroxybutanoyl-[acyl-carrier protein] <=> But-2-enoyl-[acyl-carrier protein] + H2O (R04428, EC 4.2.1.59). Catalysed by 3-hydroxyacyl-[acyl-carrier-protein] dehydratase: fabZ (LF885_03270).
Step 4: But-2-enoyl-[acyl-carrier protein] => Butyryl-[acp]. Reaction R04429 or R04430.
Step 5: Butyryl-[acp] + Malonyl-[acyl-carrier protein] => 3-Oxohexanoyl-[acp]. Butyryl-[acp] + Malonyl-[acyl-carrier protein] <=> 3-Oxohexanoyl-[acp] + CO2 + Acyl-carrier protein (R04952, EC 2.3.1.179). Catalysed by 3-oxoacyl-[acyl-carrier-protein] synthase II: fabF.
Step 6: 3-Oxohexanoyl-[acp] => (3R)-3-Hydroxyhexanoyl-[acyl-carrier protein]. (3R)-3-Hydroxyhexanoyl-[acyl-carrier protein] + NADP+ <=> 3-Oxohexanoyl-[acp] + NADPH + H+ (R04953, EC 1.1.1.100). Catalysed by 3-oxoacyl-[acyl-carrier protein] reductase: fabG.
Step 7: (3R)-3-Hydroxyhexanoyl-[acyl-carrier protein] => trans-Hex-2-enoyl-[acp]. (3R)-3-Hydroxyhexanoyl-[acyl-carrier protein] <=> trans-Hex-2-enoyl-[acp] + H2O (R04954, EC 4.2.1.59). Catalysed by 3-hydroxyacyl-[acyl-carrier-protein] dehydratase: fabZ.
Step 8: trans-Hex-2-enoyl-[acp] => Hexanoyl-[acp]. Reaction R04955 or R04956.
Step 9: Hexanoyl-[acp] + Malonyl-[acyl-carrier protein] => 3-Oxooctanoyl-[acp]. Hexanoyl-[acp] + Malonyl-[acyl-carrier protein] <=> 3-Oxooctanoyl-[acp] + CO2 + Acyl-carrier protein (R04957, EC 2.3.1.179). Catalysed by 3-oxoacyl-[acyl-carrier-protein] synthase II: fabF.
Step 10: 3-Oxooctanoyl-[acp] => (3R)-3-Hydroxyoctanoyl-[acyl-carrier protein]. (3R)-3-Hydroxyoctanoyl-[acyl-carrier protein] + NADP+ <=> 3-Oxooctanoyl-[acp] + NADPH + H+ (R04536, EC 1.1.1.100). Catalysed by 3-oxoacyl-[acyl-carrier protein] reductase: fabG.
Step 11: (3R)-3-Hydroxyoctanoyl-[acyl-carrier protein] => trans-Oct-2-enoyl-[acp]. (3R)-3-Hydroxyoctanoyl-[acyl-carrier protein] <=> trans-Oct-2-enoyl-[acp] + H2O (R04537, EC 4.2.1.59). Catalysed by 3-hydroxyacyl-[acyl-carrier-protein] dehydratase: fabZ.
Step 12: trans-Oct-2-enoyl-[acp] => Octanoyl-[acp]. Reaction R04958 or R04959.
Step 13: Octanoyl-[acp] + Malonyl-[acyl-carrier protein] => 3-Oxodecanoyl-[acp]. Octanoyl-[acp] + Malonyl-[acyl-carrier protein] <=> 3-Oxodecanoyl-[acp] + CO2 + Acyl-carrier protein (R04960, EC 2.3.1.179). Catalysed by 3-oxoacyl-[acyl-carrier-protein] synthase II: fabF.
Step 14: 3-Oxodecanoyl-[acp] => (3R)-3-Hydroxydecanoyl-[acyl-carrier protein]. (3R)-3-Hydroxydecanoyl-[acyl-carrier protein] + NADP+ <=> 3-Oxodecanoyl-[acp] + NADPH (R04534, EC 1.1.1.100). Catalysed by 3-oxoacyl-[acyl-carrier protein] reductase: fabG.
Step 15: (3R)-3-Hydroxydecanoyl-[acyl-carrier protein] => trans-Dec-2-enoyl-[acp]. (3R)-3-Hydroxydecanoyl-[acyl-carrier protein] <=> trans-Dec-2-enoyl-[acp] + H2O (R04535, EC 4.2.1.59). Catalysed by 3-hydroxyacyl-[acyl-carrier-protein] dehydratase: fabZ.
Step 16: trans-Dec-2-enoyl-[acp] => Decanoyl-[acp]. Reaction R04961 or R04962.
Step 17: Decanoyl-[acp] + Malonyl-[acyl-carrier protein] => 3-Oxododecanoyl-[acp]. Decanoyl-[acp] + Malonyl-[acyl-carrier protein] <=> 3-Oxododecanoyl-[acp] + CO2 + Acyl-carrier protein (R04963, EC 2.3.1.179). Catalysed by 3-oxoacyl-[acyl-carrier-protein] synthase II: fabF.
Step 18: 3-Oxododecanoyl-[acp] => (3R)-3-Hydroxydodecanoyl-[acyl-carrier protein]. (3R)-3-Hydroxydodecanoyl-[acyl-carrier protein] + NADP+ <=> 3-Oxododecanoyl-[acp] + NADPH + H+ (R04964, EC 1.1.1.100). Catalysed by 3-oxoacyl-[acyl-carrier protein] reductase: fabG.
Step 19: (3R)-3-Hydroxydodecanoyl-[acyl-carrier protein] => trans-Dodec-2-enoyl-[acp]. (3R)-3-Hydroxydodecanoyl-[acyl-carrier protein] <=> trans-Dodec-2-enoyl-[acp] + H2O (R04965, EC 4.2.1.59). Catalysed by 3-hydroxyacyl-[acyl-carrier-protein] dehydratase: fabZ.
Step 20: trans-Dodec-2-enoyl-[acp] => Dodecanoyl-[acyl-carrier protein]. Reaction R04724 or R04725.
Step 21: Dodecanoyl-[acyl-carrier protein] + Malonyl-[acyl-carrier protein] => 3-Oxotetradecanoyl-[acp]. Dodecanoyl-[acyl-carrier protein] + Malonyl-[acyl-carrier protein] <=> 3-Oxotetradecanoyl-[acp] + CO2 + Acyl-carrier protein (R04726, EC 2.3.1.179). Catalysed by 3-oxoacyl-[acyl-carrier-protein] synthase II: fabF.
Step 22: 3-Oxotetradecanoyl-[acp] => (3R)-3-Hydroxytetradecanoyl-[acyl-carrier protein]. (3R)-3-Hydroxytetradecanoyl-[acyl-carrier protein] + NADP+ <=> 3-Oxotetradecanoyl-[acp] + NADPH + H+ (R04566, EC 1.1.1.100). Catalysed by 3-oxoacyl-[acyl-carrier protein] reductase: fabG.
Step 23: (3R)-3-Hydroxytetradecanoyl-[acyl-carrier protein] => trans-Tetradec-2-enoyl-[acp]. (3R)-3-Hydroxytetradecanoyl-[acyl-carrier protein] <=> trans-Tetradec-2-enoyl-[acp] + H2O (R04568, EC 4.2.1.59). Catalysed by 3-hydroxyacyl-[acyl-carrier-protein] dehydratase: fabZ.
Step 24: trans-Tetradec-2-enoyl-[acp] => Tetradecanoyl-[acp]. Reaction R04966 or R04967.
Step 25: Tetradecanoyl-[acp] + Malonyl-[acyl-carrier protein] => 3-Oxohexadecanoyl-[acp]. Tetradecanoyl-[acp] + Malonyl-[acyl-carrier protein] <=> 3-Oxohexadecanoyl-[acp] + CO2 + Acyl-carrier protein (R04968, EC 2.3.1.179). Catalysed by 3-oxoacyl-[acyl-carrier-protein] synthase II: fabF.
Step 26: 3-Oxohexadecanoyl-[acp] => (3R)-3-Hydroxypalmitoyl-[acyl-carrier protein]. (3R)-3-Hydroxypalmitoyl-[acyl-carrier protein] + NADP+ <=> 3-Oxohexadecanoyl-[acp] + NADPH + H+ (R04543, EC 1.1.1.100). Catalysed by 3-oxoacyl-[acyl-carrier protein] reductase: fabG.
Step 27: (3R)-3-Hydroxypalmitoyl-[acyl-carrier protein] => trans-Hexadec-2-enoyl-[acp]. (3R)-3-Hydroxypalmitoyl-[acyl-carrier protein] <=> trans-Hexadec-2-enoyl-[acp] + H2O (R04544, EC 4.2.1.59). Catalysed by 3-hydroxyacyl-[acyl-carrier-protein] dehydratase: fabZ.
Step 28: trans-Hexadec-2-enoyl-[acp] => Hexadecanoyl-[acp]. Reaction R04969 or R04970.

Further reactions:
* Malonyl-CoA => Malonyl-[acyl-carrier protein]. Malonyl-CoA + Acyl-carrier protein <=> CoA + Malonyl-[acyl-carrier protein] (R01626, EC 2.3.1.39). Catalysed by [acyl-carrier-protein] S-malonyltransferase: fabD (LF885_03425).
* Hexadecanoyl-[acp] => 3-Oxostearoyl-[acp]. Hexadecanoyl-[acp] + Malonyl-[acyl-carrier protein] <=> 3-Oxostearoyl-[acp] + Acyl-carrier protein + CO2 (R07762, EC 2.3.1.179). Catalysed by 3-oxoacyl-[acyl-carrier-protein] synthase II: fabF.
* 3-Oxostearoyl-[acp] => (3R)-3-Hydroxyoctadecanoyl-[acyl-carrier protein]. 3-Oxostearoyl-[acp] + NADPH + H+ <=> (3R)-3-Hydroxyoctadecanoyl-[acyl-carrier protein] + NADP+ (R07763, EC 1.1.1.100). Catalysed by 3-oxoacyl-[acyl-carrier protein] reductase: fabG.
* (3R)-3-Hydroxyoctadecanoyl-[acyl-carrier protein] => (2E)-Octadecenoyl-[acp]. (3R)-3-Hydroxyoctadecanoyl-[acyl-carrier protein] <=> (2E)-Octadecenoyl-[acp] + H2O (R07764, EC 2.3.1.-, 4.2.1.-). Catalysed by 3-hydroxyacyl-[acyl-carrier-protein] dehydratase: fabZ.

Modules complete in this genome:
* Fatty acid biosynthesis, elongation (M00083)
